Fructose and mannose metabolism in an organism or community that the file does not name
Subsystem of tarmodelcandida_based on seq (hongzhonglu/AlphaGEM), a genome-scale metabolic model of an organism or community that the file does not name. It holds 11 reactions and 9 genes.

1. D-sorbitol dehydrogenase (D-fructose producing), EC 1.1.1.14
   D-glucitol + NAD => D-fructose + H+ + NADH  (cytosol)
   Genes: A0A1D8PUB4

2. L-sorbitol dehydrogenase (L-sorbose-producing), EC 1.1.1.14
   L-glucitol + NAD => H+ + L-sorbose + NADH  (cytosol)
   Genes: A0A1D8PUB4

3. mannose-1-phosphate guanylyltransferase, EC 2.7.7.13
   D-mannose 1-phosphate + GTP + H+ => diphosphate + GDP-alpha-D-mannose  (cytosol)
   Genes: O93827

4. phosphomannomutase, EC 5.4.2.8
   D-mannose 1-phosphate <=> D-mannose 6-phosphate  (cytosol)
   Genes: P31353

5. mannose-6-phosphate isomerase, EC 5.3.1.8
   D-mannose 6-phosphate <=> D-fructose 6-phosphate  (cytosol)
   Genes: P34948
   Note: alternative MetaNetX ID MNXR124423 (PR #220)

6. 6-phosphofructo-2-kinase, EC 2.7.1.105
   ATP + D-fructose 6-phosphate => ADP + beta-D-fructose 2,6-bisphosphate + H+  (cytosol)
   Genes: A0A1D8PEF9 or Q59WJ3

7. fructose-2,6-bisphosphate 2-phosphatase, EC 3.1.3.46
   beta-D-fructose 2,6-bisphosphate + H2O => D-fructose 6-phosphate + phosphate  (cytosol)
   Genes: A0A1D8PCP7 or Q5A340

8. fructose-1-phosphate kinase
   ATP + D-fructose 1-phosphate => ADP + D-fructose 1,6-bisphosphate + H+  (cytosol)

9. 2-O-(6-phospho-alpha-D-mannosyl)-D-glycerate 6-phosphomannohydrolase, EC 3.2.1.24
   H2O + 2-O-(6-phospho-alpha-D-mannosyl)-D-glycerate => D-mannose 6-phosphate + D-Glycerate  (vacuole)
   Genes: Q5AF38
   Note: added after new annotation (PR #142) | KEGG ID curated (PR #220)

10. Alpha-mannosidase (EC 3.2.1.24) (Alpha-D-mannoside mannohydrolase)
   H2O + alpha-D-mannoside => alpha-D-mannopyranose + non glycosylated sugar acceptor  (vacuole)
   Genes: Q5AF38
   Note: added after new annotation (PR #142)

11. ATP:D-fructose-6-phosphate 2-phosphotransferase, EC 2.7.1.105, 3.1.3.46
   ATP + beta-D-Fructose 6-phosphate => ADP + beta-D-fructose 2,6-bisphosphate + H+  (cytosol)
   Genes: A0A1D8PCP7
   Note: added after new annotation (PR #142)